One subsystem of Escherichia coli str. K-12 substr. MG1655 merged with RP_model_1_1 (brsynth/rptools), a genome-scale metabolic model of Escherichia coli K-12: 3 reactions and 2 genes.
The model file names no subsystems; reactions are grouped by the subsystem or pathway that their identifiers have in BiGG, VMH, KEGG or MetaCyc, so a group may be only a fragment of its pathway.

reaction | equation | compartment | EC | gene rule | PMID
R3FBBF52 | ATP + thymidine → H(+) + dTMP + ADP | cytoplasm | 2.7.1.145, 2.7.1.21 | KITH_ECOLI | -
RDAE77DD2 | H(+) + H2O + 2'-deoxycytidine → NH4(+) + 2'-deoxyuridine | cytoplasm | 3.5.4.5 | CDD_ECOLI | -
RA1A091DF | ATP + 2'-deoxyuridine → H(+) + dUMP + ADP | cytoplasm | 2.7.1.145, 2.7.1.21 | KITH_ECOLI | -

Genes: KITH_ECOLI, CDD_ECOLI

Subsystem: metacyc:pyrimidine deoxyribonucleosides salvage